One subsystem of RA10 (SystemsBioinformatics/pub-data), a genome-scale metabolic model of Pseudomonas putida KT2440: 5 reactions and 5 genes.

reaction | equation | compartment | EC | gene rule | PMID
histidinol-phosphatase;L-histidinol-phosphate phosphatase;histidinol phosphate phosphatase | L-histidinol-phosphate + H2O => histidinol + phosphate | system | 3.1.3.15 | PP_3157 | -
histidinol dehydrogenase | histidinol + NAD+ <=> histidinal + NADH + H+ | system | - | PP_0966 | 8037463, 22303266
histidinal dehydrogenase;histidinol dehydrogenase | histidinal + NAD+ + H2O => L-histidine + NADH + 2 H+ | system | - | PP_0966 | 8037463, 22303266
imidazole glycerol phosphate synthase;imidazole-glycerol-phosphate synthase | L-glutamine + phosphoribulosylformimino-AICAR-phosphate => 5-amino-1-(5-phospho-D-ribosyl)imidazole-4-carboxamide + D-erythro-imidazole-glycerol-phosphate + L-glutamate + H+ | system | - | PP_0290 or PP_0293 | -
imidazoleglycerolphosphate dehydratase;imidazoleglycerol phosphate dehydratase;imidazoleglycerol-phosphate dehydratase | D-erythro-imidazole-glycerol-phosphate => imidazole acetol-phosphate + H2O | system | 4.2.1.19 | PP_0289 | -

Subsystem: L-histidine biosynthesis